A KEGG organism pathway
Organism: Streptococcus pyogenes MGAS15252 (serotype M59) (Prokaryotes > Bacteria > Bacilli > Streptococcus)
Derived from the reference map by orthology, which does not show that the pathway is active here.

Interactions and regulation (reference wiring, genes placed by orthology)
  ptsI activates ptsH by phosphorylation.
  ptsH activates scrA, MGAS15252_0503 [bglF], MGAS15252_1628 [treB], the complex of lacE + lacF, the complex of celB.1/celB.2 + celA.1/celA.2 + celC.1/celC.2, mtlA/MGAS15252_0986 [mtlA], the complex of manZ/manN + manY/manM + manX/manL, the complex of agaV + agaD + agaW + agaF, agaF, the complex of sgaT.1/sgaT.2 + sgaA/bglG + sgaB.1/sgaB.2, the complex of manY + MGAS15252_0807 [gfrB] and the complex of MGAS15252_1298 [gatB] + MGAS15252_1297 [gatC] + MGAS15252_1299 [gatA] by phosphorylation.
  The complex of manZ/manN + manY/manM + manX/manL is linked to D-Mannose 6-phosphate (relation type not given).
  The complex of manY + MGAS15252_0807 [gfrB] is linked to Fructoselysine 6-phosphate/Glucoselysine-6-phosphate (relation type not given).
  MGAS15252_0503 [bglF] is linked to Arbutin 6-phosphate/Salicin 6-phosphate (relation type not given).
  scrA is linked to Sucrose 6-phosphate (relation type not given).
  agaF is linked to D-Galactosamine 6-phosphate (relation type not given).
  The complex of agaV + agaD + agaW + agaF is linked to N-Acetyl-D-galactosamine 6-phosphate (relation type not given).
  MGAS15252_1628 [treB] is linked to alpha,alpha'-Trehalose 6-phosphate (relation type not given).
  mtlA/MGAS15252_0986 [mtlA] is linked to D-Mannitol 1-phosphate (relation type not given).
  The complex of lacE + lacF is linked to Lactose 6'-phosphate (relation type not given).
  The complex of MGAS15252_1298 [gatB] + MGAS15252_1297 [gatC] + MGAS15252_1299 [gatA] is linked to D-Galactose 6-phosphate (relation type not given).
  The complex of sgaT.1/sgaT.2 + sgaA/bglG + sgaB.1/sgaB.2 is linked to L-Ascorbate 6-phosphate (relation type not given).
  The complex of celB.1/celB.2 + celA.1/celA.2 + celC.1/celC.2 is linked to N,N'-Diacetylchitobiose 6'-phosphate/6-Phospho-beta-D-glucosyl-(1,4)-D-glucose (relation type not given).
  ptsH activates fruA by phosphorylation.
  D-Mannose is linked to the complex of manZ/manN + manY/manM + manX/manL (relation type not given).
  fruK is linked to beta-D-Fructose 1,6-bisphosphate (relation type not given).
  Fructoselysine/Glucoselysine is linked to the complex of manY + MGAS15252_0807 [gfrB] (relation type not given).
  Sucrose is linked to scrA (relation type not given).
  Arbutin/Salicin is linked to MGAS15252_0503 [bglF] (relation type not given).
  N-Acetyl-D-galactosamine is linked to the complex of agaV + agaD + agaW + agaF (relation type not given).
  D-Galactosamine is linked to agaF (relation type not given).
  alpha,alpha-Trehalose is linked to MGAS15252_1628 [treB] (relation type not given).
  Lactose is linked to the complex of lacE + lacF (relation type not given).
  Mannitol is linked to mtlA/MGAS15252_0986 [mtlA] (relation type not given).
  Ascorbate is linked to the complex of sgaT.1/sgaT.2 + sgaA/bglG + sgaB.1/sgaB.2 (relation type not given).
  D-Galactose is linked to the complex of MGAS15252_1298 [gatB] + MGAS15252_1297 [gatC] + MGAS15252_1299 [gatA] (relation type not given).
  Cellobiose/Chitobiose is linked to the complex of celB.1/celB.2 + celA.1/celA.2 + celC.1/celC.2 (relation type not given).

Genes
  ptsI (MGAS15252_1059): phosphoenolpyruvate-protein PTS system phosphotransferase PtsI [K08483; EC 2.7.3.9]
  ptsH (MGAS15252_1060): PTS system phosphocarrier protein PtsH [K02784]
  MGAS15252_1535: PTS system maltose and glucose-specific fused IIABC component [K20108; EC 2.7.1.208]
  scrA (MGAS15252_1385): PTS system sucrose-specific fused IIB/IIC/IIA component proetin ScrA [K02810; EC 2.7.1.211]
  MGAS15252_0503: PTS system beta-glucoside-specific IIB-IIC-IIA components [K02757; EC 2.7.1.-]
  MGAS15252_1628: PTS system trehalose-specific IIABC component [K02819; EC 2.7.1.201]
  mtlA (MGAS15252_0984): PTS system, mannitol-specific IIA component, MtlA [K02798; EC 2.7.1.197]
  MGAS15252_0986: PTS system, mannitol-specific IIB component / PTS system, mannitol-specific IIC component [K02800; EC 2.7.1.197]
  lacF (MGAS15252_1484): PTS system lactose-specific IIA component LacF [K02786; EC 2.7.1.207]
  lacE (MGAS15252_1483): PTS system lactose-specific fused IIBC component LacE [K02788; EC 2.7.1.207]
  celC.1 (MGAS15252_1019): PTS system sugar cellobiose specific IIA component CelC [K02759; EC 2.7.1.196, 2.7.1.205]
  celC.2 (MGAS15252_1591): PTS system cellobiose-specific IIA component CelC [K02759; EC 2.7.1.196, 2.7.1.205]
  celA.1 (MGAS15252_1020): PTS system cellobiose-specific IIB component CelA [K02760; EC 2.7.1.196, 2.7.1.205]
  celA.2 (MGAS15252_1590): PTS system cellobiose-specific IIB component CelA [K02760; EC 2.7.1.196, 2.7.1.205]
  celB.1 (MGAS15252_1017): PTS system cellobiose specific IIC component CelB [K02761]
  celB.2 (MGAS15252_1589): PTS system cellobiose-specific IIC component CelB [K02761]
  manX (MGAS15252_0806): PTS system IIA component ManX [K02793; EC 2.7.1.191]
  manL (MGAS15252_1324): PTS system mannose-specific IIB & IIA component protein ManL [K02794; EC 2.7.1.191]
  manY (MGAS15252_0808): PTS system IIC component ManY [K02795, K19508]
  manM (MGAS15252_1325): PTS system mannose-specific IIC component ManM [K02795]
  manZ (MGAS15252_0809): PTS system mannose/fructose family IID component ManZ [K02796]
  manN (MGAS15252_1326): PTS system mannose-specific IID component manN [K02796]
  MGAS15252_0807: PTS system IIB component [K19507; EC 2.7.1.-]
  agaF (MGAS15252_0549): PTS system hyaluronate-oligosaccharide-specific IIA component AgaF [K02744; EC 2.7.1.-]
  agaV (MGAS15252_0547): PTS system hyaluronate-oligosaccharide-specific IIB component AgaV [K02745; EC 2.7.1.-]
  agaW (MGAS15252_0546): PTS system hyaluronate-oligosaccharide-specific IIC component AgaW [K02746]
  agaD (MGAS15252_0545): PTS system hyaluronate-oligosaccharide-specific IID component AgaD [K02747]
  MGAS15252_1299: PTS system galactose-specific IIA component [K20112; EC 2.7.1.204]
  MGAS15252_1298: PTS system galactose-specific IIB component [K20113; EC 2.7.1.204]
  MGAS15252_1297: PTS system galactose-specific IIC component [K20114]
  sgaA (MGAS15252_0186): ascorbate-specific PTS system EIIA protein SgaA [K02821; EC 2.7.1.194]
  bglG (MGAS15252_1511): transcription antiterminator, BglG family, PTS system IIA component [K02821; EC 2.7.1.194]
  sgaB.1 (MGAS15252_0185): ascorbate-specific PTS system EIIB protein SgaB [K02822; EC 2.7.1.194]
  sgaB.2 (MGAS15252_1510): ascorbate PTS system IIB component SgaB [K02822; EC 2.7.1.194]
  sgaT.1 (MGAS15252_0184): ascorbate-specific PTS system EIIC protein SgaT [K03475]
  sgaT.2 (MGAS15252_1509): ascorbate-specific PTS system enzyme IIC component sgaT [K03475]
  fruA (MGAS15252_0689): PTS system fructose-specific IIA-IIB-IIC component FruA [K02770; EC 2.7.1.202]
  fruK (MGAS15252_0688): 1-phosphofructokinase protein FruK [K00882; EC 2.7.1.56]

Name of this pathway: Phosphotransferase system (PTS) - Streptococcus pyogenes MGAS15252 (serotype M59)
KEGG pathway stg02060
Class: Environmental Information Processing > Membrane transport

The phosphoenolpyruvate (PEP)-dependent phosphotransferase system (PTS) is a major mechanism used by bacteria for uptake of carbohydrates, particularly hexoses, hexitols, and disaccharides, where the source of energy is from PEP. The PTS consists of two general components, enzyme I (EI) and histidine phosphocarrier protein (HPr), and of membrane-bound sugar specific permeases (enzymes II). Each enzyme II (EII) complex consists of one or two hydrophobic integral membrane domains (domains C and D) and two hydrophilic domains (domains A and B). EII complexes may exist as distinct proteins or as a single multidomain protein. The PTS catalyzes the uptake of carbohydrates and their conversion into their respective phosphoesters during transport. There are four successive phosphoryl transfers in the PTS. Initial autophosphorylation of EI, using PEP as a substrate, is followed by transfer of the phosphoryl group from EI to HPr. EIIA catalyzes the self-phosphoryl transfer from HPr after which the phosphoryl group is transferred to histidine or cysteine residues of EIIB. The sugar is transported through the membrane-bound EIIC and is phosphorylated by the appropriate sugar-specific EIIB.
